Sphingolipid metabolism in Leuconostoc gelidum (strain JB7)
Subsystem of Path2Models BMID000000142171, a genome-scale metabolic model of Leuconostoc gelidum (strain JB7). It holds 3 reactions and 2 genes.
The model assigns no subsystems; reactions are grouped by the KEGG pathway of their KEGG reaction, so a group may be only a fragment of its pathway. Arrows are two-way because the pipeline did not curate directions.

reaction | equation | compartment | EC | gene rule | PMID
Digalactosylceramide galactohydrolase | H2O + lactosyl-N-acylsphingosine <-> D-galactosyl-N-acylsphingosine + D-galactopyranose | intracellular | 3.2.1.22 | C269_RS07535 | -
R06099 | H2O + lactosyl-N-acylsphingosine <-> beta-D-glucosyl-(1<->1)-ceramide + D-galactopyranose | intracellular | 3.2.1.23 | C269_RS02775 | -
UDP-galactose:beta-D-glucosyl-(1<->1)-ceramide beta-1,4-galactosyltransferase | H(+) + UDP + lactosyl-N-acylsphingosine <-> beta-D-glucosyl-(1<->1)-ceramide + UDP-alpha-D-galactose | intracellular | 2.4.1.274, 2.4.1.275 | C269_RS02775 | -

Genes: C269_RS07535, C269_RS02775